# De Novo Triacylglycerol Biosynthesis TG(16:0/20:4(8Z,11Z,14Z,17Z)/22:2(13Z,16Z)) (SMP0089423, PW090443)

Organism: Rattus norvegicus
Category: Metabolic

## Summary
A triglyceride (TG, triacylglycerol, TAG, or triacylglyceride) is an ester derived from glycerol and three fatty acids. Triglycerides are the main constituents of body fat in humans and other animals, as well as vegetable fat. They are also present in the blood to enable the bidirectional transference of adipose fat and blood glucose from the liver, and are a major component of human skin oils (Wikipedia). De novo biosynthesis of triglycerides is also known as the phosphatidic acid pathway, and it is mainly associated with the liver and adipose tissue. All membrane-localized enzymes are coloured dark green in the image. First, dihydroxyacetone phosphate (or glycerone phosphate) from glycolysis is used by the cytosolic enzyme glycerol-3-phosphate dehydrogenase [NAD(+)] to synthesize sn-glycerol 3-phosphate. Second, the mitochondrial outer membrane enzyme glycerol-3-phosphate acyltransferase esterifies an acyl-group to the sn-1 position of sn-glycerol 3-phosphate to form 1-acyl-sn-glycerol 3-phosphate (lysophosphatidic acid or LPA). The next three steps are localized to the endoplasmic reticulum membrane. The enzyme 1-acyl-sn-glycerol-3-phosphate acyltransferase converts LPA into phosphatidic acid (1,2-diacyl-sn-glycerol 3-phosphate) by esterifying an acyl-group to the sn-2 position of the glycerol backbone. Next, magnesium-dependent phosphatidate phosphatase catalyzes the conversion of phosphatidic acid into diacylglycerol. Last, the enzyme diacylglycerol O-acyltransferase synthesizes triacylglycerol from diacylglycerol and a fatty acyl-CoA.

## Proteins
Glycerol-3-phosphate dehydrogenase [NAD(+)] (Gpd1l, D3ZAP9); Glycerol-3-phosphate acyltransferase 2, mitochondrial (Gpat2, D3ZI76); 1-acylglycerol-3-phosphate O-acyltransferase 1; Lipin 2; Diacylglycerol O-acyltransferase 1 (Dgat1, Q9ERM3)

## Metabolites
Coenzyme A; DG(16:0/20:4(8Z,11Z,14Z,17Z)/0:0); Dihydroxyacetone phosphate; Docosadienoyl-CoA; Eicosatetraenoyl-CoA; Glycerol 3-phosphate; Hydrogen Ion; LPA(16:0/0:0); NAD; NADH; PA(16:0/20:4(8Z,11Z,14Z,17Z)); Palmityl-CoA; Phosphate; TG(16:0/20:4(8Z,11Z,14Z,17Z)/22:2(13Z,16Z)); Water

## Steps
1. NADH + Dihydroxyacetone phosphate + Hydrogen Ion => NAD + Glycerol 3-phosphate; catalysed by Glycerol-3-phosphate dehydrogenase [NAD(+)], cytoplasmic (Gpd1l)
2. Palmityl-CoA + Glycerol 3-phosphate => Coenzyme A + LPA(16:0/0:0); catalysed by Glycerol-3-phosphate acyltransferase 2, mitochondrial (Gpat2)
3. Transport: LPA(16:0/0:0) [Mitochondrial Outer Membrane] => LPA(16:0/0:0) [Endoplasmic Reticulum Membrane]
4. LPA(16:0/0:0) + Eicosatetraenoyl-CoA => Coenzyme A + PA(16:0/20:4(8Z,11Z,14Z,17Z)); catalysed by 1-acylglycerol-3-phosphate O-acyltransferase 1
5. Water + PA(16:0/20:4(8Z,11Z,14Z,17Z)) => DG(16:0/20:4(8Z,11Z,14Z,17Z)/0:0) + Phosphate; catalysed by Lipin 2
6. DG(16:0/20:4(8Z,11Z,14Z,17Z)/0:0) + Docosadienoyl-CoA => Coenzyme A + TG(16:0/20:4(8Z,11Z,14Z,17Z)/22:2(13Z,16Z)); catalysed by Diacylglycerol O-acyltransferase (Dgat1)

## Linked pathways
Glycolysis via Dihydroxyacetone phosphate